iNS937 (AdrianoSilva19/Lipid_GEM): genome-scale metabolic model of an organism or community that the file does not name
File iNS937.xml in the GitHub repository AdrianoSilva19/Lipid_GEM.

The model has 2345 reactions, 1985 metabolites and 934 genes. Metabolites by compartment: cytoplasm 650, H 607, mitochondrion 261, endoplasmic_reticulum 209, peroxisome 69, extracellular 69, U 41, nucleus 40, Golgi 21, lysosome 18.

Subsystems (reactions, genes):
- Glycerolipid Metabolism: 504, 43
- Fatty Acid Metabolism: 112, 97
- Transport, chloroplast: 111, 32
- Transport, mitochondria: 95, 28
- Reactions with no subsystem: 95, 84
- Purine metabolism: 90, 51
- Pyrimidine metabolism: 63, 25
- Biosynthesis of steroids: 46, 30
- Fatty acid biosynthesis: 46, 14
- Exchange: 45, 0
- Porphyrin and chlorophyll metabolism: 45, 33
- Transport, extracellular: 41, 21
- Glycolysis / Gluconeogenesis: 36, 30
- Fatty acid metabolism: 35, 10
- Pyruvate metabolism: 32, 24
- Valine, leucine and isoleucine degradation: 31, 21
- Transport, glyoxysome: 29, 15
- Arginine and proline metabolism: 29, 21
- Glycine, serine and threonine metabolism: 28, 27
- Carbon fixation: 28, 29
- Phenylalanine, tyrosine and tryptophan biosynthesis: 27, 21
- Demand: 26, 0
- N-Glycan biosynthesis: 26, 17
- Fatty acid elongation in mitochondria: 24, 5
- Methionine metabolism: 24, 17
- Valine, leucine and isoleucine biosynthesis: 23, 16
- Glutamate metabolism: 22, 18
- Carotenoid biosynthesis: 21, 11
- TCA cycle: 21, 17
- Glycerolipid metabolism: 20, 10
- Histidine metabolism: 20, 10
- Exchange and demand reactions: 19, 0
- Inositol phosphate metabolism: 18, 8
- Pantothenate and CoA biosynthesis: 18, 13
- Pentose phosphate pathway: 18, 15
- Alanine and aspartate metabolism: 17, 21
- Transport, thylakoid lumen: 16, 2
- Galactose metabolism: 16, 9
- Selenoamino acid metabolism: 16, 8
- Nitrogen metabolism: 15, 16
- Butanoate metabolism: 15, 10
- Glyoxylate metabolism: 15, 16
- Transport, nucleus: 14, 1
- Cysteine metabolism: 14, 11
- Folate biosynthesis: 14, 10
- Fructose and mannose metabolism: 14, 12
- One carbon pool by folate: 14, 11
- Cofactor and Prosthetic Group Biosynthesis: 14, 16
- Spectral decomposition: 12, 0
- Vitamin B6 metabolism: 12, 10
- O-Glycan biosynthesis: 11, 1
- Propanoate metabolism: 11, 6
- Starch and sucrose metabolism: 11, 11
- CO2 fixation: 10, 9
- Riboflavin metabolism: 10, 6
- Alternate Carbon Metabolism: 10, 7
- Amino sugar and nucleotide sugar metabolism: 9, 8
- Urea cycle and metabolism of amino groups: 9, 9
- Cysteine and methionine metabolism: 9, 5
- Sulfur metabolism: 9, 12
- Lysine biosynthesis: 9, 11
- Transport: 9, 17
- Polyunsaturated Fatty Acid Biosynthesis: 9, 0
- Drug metabolism - cytochrome P450: 8, 5
- Transport, endoplasmic reticulum: 8, 0
- Transport, Golgi: 7, 1
- Drug metabolism - other enzymes: 7, 7
- Glutathione metabolism: 7, 6
- Glycerophospholipid metabolism: 7, 6
- Nicotinate and nicotinamide metabolism: 7, 4
- Oxidative phosphorylation: 7, 16
- Sphingolipid metabolism: 7, 6
- Methionine Metabolism: 7, 3
- Nucleotide Salvage Pathway: 7, 1
- beta-Alanine metabolism: 6, 8
- Glycolysis / Gluconeogenesis;Carbon fixation: 6, 5
- Polyamine metabolism: 6, 4
- Folate Metabolism: 6, 1
- Arginine and proline metabolism;Urea cycle and metabolism of amino groups: 5, 4
- Biosynthesis of unsaturated fatty acids: 5, 6
- TCA cycle;CO2 fixation: 5, 5
- Tyrosine metabolism: 5, 6
- Threonine and Lysine Metabolism: 5, 2
- Cofactor recycling: 4, 7
- Methionine metabolism;Urea cycle and metabolism of amino groups: 4, 5
- Pentose phosphate pathway;Carbon fixation: 4, 3
- Retinol metabolism: 4, 2
- Valine, leucine and isoleucine degradation;Valine, leucine and isoleucine biosynthesis: 4, 2
- Cofactor Metabolism: 4, 3
- Cell Envelope Biosynthesis: 4, 4
- Choline Biosynthesis: 4, 6
- Biomass: 3, 0
- Alanine and aspartate metabolism;Glycine, serine and threonine metabolism: 3, 3
- Glycine, serine and threonine metabolism;Lysine biosynthesis: 3, 4
- Glycolysis / Gluconeogenesis;Alanine and aspartate metabolism: 3, 3
- Glyoxylate metabolism;Pyruvate metabolism: 3, 2
- Nitrogen metabolism;Histidine metabolism: 3, 0
- Pyruvate metabolism;Glyoxylate metabolism: 3, 3
- TCA cycle;Carbon fixation;CO2 fixation: 3, 2
- Terpenoid backbone biosynthesis: 3, 2
- Cysteine Metabolism: 3, 5
- Lysine Metabolism: 3, 5
- Tyrosine, Tryptophan, and Phenylalanine Metabolism: 3, 2
- Glycerophospholipid Metabolism: 3, 3
- Glycolysis/Gluconeogenesis: 3, 0
- Starch metabolism: 2, 0
- Alanine and aspartate metabolism;Nitrogen metabolism: 2, 5
- Ascorbate and aldarate metabolism: 2, 2
- Cysteine metabolism;Sulfur metabolism: 2, 3
- Glutamate metabolism;Glutathione metabolism: 2, 4
- Glutamate metabolism;Nitrogen metabolism: 2, 1
- Glutamate metabolism;Nitrogen metabolism;Arginine and proline metabolism: 2, 2
- Linoleic acid metabolism: 2, 0
- Methane metabolism: 2, 2
- TCA cycle;Oxidative phosphorylation: 2, 3
- TCA cycle;Pyruvate metabolism;Carbon fixation: 2, 1
- NAD Biosynthesis: 2, 1
- Other Amino Acid Metabolism: 2, 2
- Xylose Metabolism: 2, 2
- Membrane Lipid Metabolism: 2, 2
- Heparan sulfate degradation: 2, 1
- Purine and Pyrimidine Biosynthesis: 2, 0
- Urea Cycle: 2, 0
- Glycine and Serine Metabolism: 2, 0
- Alanine and Aspartate Metabolism: 2, 0
- Transport, Mitochondrial: 2, 0
- Protein synthesis: 1, 0
- ATP maintenance: 1, 0
- Carbon fixation;Glutamate metabolism;Alanine and aspartate metabolism: 1, 2
- Carbon fixation;Pyruvate metabolism: 1, 1
- Glutamate metabolism;Arginine and proline metabolism: 1, 1
- Glycolysis / Gluconeogenesis;Alanine and aspartate metabolism;Glycine, serine and threonine metabolism: 1, 1
- Glycolysis / Gluconeogenesis;Pyruvate metabolism: 1, 0
- Glycolysis / Gluconeogenesis;Valine, leucine and isoleucine degradation: 1, 1
- Glyoxylate metabolism;CO2 fixation: 1, 2
- High-mannose type N-glycan biosynthesis: 1, 1
- Starch and sucrose metabolism;Galactose metabolism: 1, 1
- TCA cycle;Alanine and aspartate metabolism: 1, 1
- Tryptophan metabolism: 1, 1
- Urea degradation: 1, 0
- Inositol Metabolism: 1, 3
- Lipid & Cell Wall Metabolism: 1, 3
- Other: 1, 1
- Nitrogen Metabolism: 1, 1
- Transport, Extracellular: 1, 3
- Glutamate Metabolism: 1, 1
- Pantothenate and CoA Metabolism: 1, 3
- Central Metabolism: 1, 1
- Riboflavin Metabolism: 1, 1
- Sugar Metabolism: 1, 0
- Arginine and Proline Metabolism: 1, 1
- Chondroitin sulfate degradation: 1, 1
- Urea cycle/amino group metabolism: 1, 0
- Cysteine and Methionine Metabolism: 1, 0
- Fructose and Mannose Metabolism: 1, 0
- Pyruvate metabolism;CO2 fixation: 1, 0
- Purine Metabolism: 1, 0
- Pyrimidine Metabolism: 1, 0
- Propanoate Metabolism: 1, 0
- Queuosine biosynthesis: 1, 0
- Pyruvate Metabolism: 1, 0
- Fatty Acid Synthesis: 1, 0
- Toluene Pathway: 1, 0
- Lysine Biosynthesis: 1, 0
- Others: 1, 0
- Fatty Acid Biosynthesis: 1, 0
- Lipids: 1, 0
- Beta-Glucan Biosynthesis: 1, 2
- Degradation/Utilization/Assimilation: 1, 0
- S-Adenosyl Methionine Biosynthesis: 1, 0

Biomass reaction spectral decomposition of growth room: photon (380 to 750 nm, visible spectrum) [extracellular] => 4.11266e-05 photon (281 to 306 nm, UVB) [cytoplasm] + 0.0754123 photon (406 to 454 nm, indigo/blue) [U] + 0.117406 photon (378 to 482 nm, violet/blue) [U] + 0.0830332 photon (417 to 472 nm, indigo/blue) [H] + 0.20333 photon (608 to 666 nm, orange/red) [H] + 0.0570026 photon (659 to 684 nm, red) [U] + 0.0643077 photon (662 to 691 nm, red) [U] + 0.0941283 photon (451 to 526 nm, blue/green) [cytoplasm]

Biomass reaction Biomass (autotrophic): 0.0370622 Acetate [cytoplasm] + 0.000504182 alpha-Carotene [H] + 0.273747 L-Alanine [cytoplasm] + 0.000100836 Antheraxanthin [U] + 0.524141 L-Arabinose [cytoplasm] + 0.150197 L-Arginine [cytoplasm] + 0.067831 L-Asparagine [cytoplasm] + 0.067831 L-Aspartate [cytoplasm] + 29.9486 ATP [cytoplasm] + 0.0252635 Butyrate (n-C4:0) [cytoplasm] + 0.00141171 beta-Carotene [U] + 0.0100836 Chlorophyll a [U] + 0.104206 CTP [cytoplasm] + 0.00242254 L-Cysteine [cytoplasm] + 0.000430463 dATP [cytoplasm] + 0.000548258 dCTP [cytoplasm] + 0.000634599 dGTP [cytoplasm] + 0.00038668 dTTP [cytoplasm] + 0.696996 D-Galactose [cytoplasm] + 0.081155 L-Glutamine [cytoplasm] + 0.081155 L-Glutamate [cytoplasm] + 0.102958 Glycine [cytoplasm] + 0.0120835 Glycerol [cytoplasm] + 0.104206 GTP [cytoplasm] + 29.89 H2O [cytoplasm] + 0.00121127 L-Histidine [cytoplasm] + 0.0327043 L-Isoleucine [cytoplasm] + 0.0823663 L-Leucine [cytoplasm] + 0.000655436 Loroxanthin [U] + 0.00126045 Lutein [U] + 0.018169 L-Lysine [cytoplasm] + 0.328363 D-Mannose [cytoplasm] + 0.00242254 L-Methionine [cytoplasm] + 0.0005546 Neoxanthin [U] + 0.0339155 L-Phenylalanine [cytoplasm] + 0.030046 Propionate (n-C3:0) [cytoplasm] + 0.0472395 L-Proline [cytoplasm] + 0.0205916 L-Serine [cytoplasm] + 0.0823663 L-Threonine [cytoplasm] + 0.00121127 L-Tryptophan [cytoplasm] + 0.00121127 L-Tyrosine [cytoplasm] + 0.0586156 UTP [cytoplasm] + 0.0593522 L-Valine [cytoplasm] + 0.000352927 Violaxanthin [U] + 0.000302509 Zeaxanthin [U] + 0.0011 1,4-beta-glucan [cytoplasm] + 0.00870027 1-Phosphatidyl-D-myo-inositol (1-hexadecanoyl,2-hexadecenoyl, 16:0/16:1) [endoplasmic_reticulum] + 0.00870027 1-Phosphatidyl-D-myo-inositol (1-hexadecenoyl,2-hexadecenoyl, 16:1/16:1) [endoplasmic_reticulum] + 0.00042581 dgts161161 [endoplasmic_reticulum] + 0.0014559 dgts161205 [endoplasmic_reticulum] + 0.000555066 dgts204205 [endoplasmic_reticulum] + 0.00326618 dgts205205 [endoplasmic_reticulum] + 0.000555735 phosphatidylethanolamine (20:5/16:1) [endoplasmic_reticulum] + 0.000207663 phosphatidylethanolamine (18:0/18:1(11Z)) [endoplasmic_reticulum] + 0.000207663 phosphatidylethanolamine (18:0/18:1(9Z)) [endoplasmic_reticulum] + 0.000237888 phosphatidylethanolamine (20:4/18:3) [endoplasmic_reticulum] + 0.000237888 phosphatidylethanolamine (20:5/18:2) [endoplasmic_reticulum] + 0.000235641 phosphatidylethanolamine (20:5/18:1(11Z)) [endoplasmic_reticulum] + 0.000235641 phosphatidylethanolamine (20:5/18:1(9Z)) [endoplasmic_reticulum] + 0.000432417 phosphatidylethanolamine (20:5/18:0) [endoplasmic_reticulum] + 0.000505891 phosphatidylethanolamine (20:5/20:5) [endoplasmic_reticulum] + 0.000692814 phosphatidylethanolamine (20:5/20:4) [endoplasmic_reticulum] + 0.000744228 phosphatidylethanolamine (20:4/20:4) [endoplasmic_reticulum] + 0.00160003 1-Phosphatidyl-choline (1-hexadecenoyl,2-hexadecadienoyl, 16:1/16:2) [endoplasmic_reticulum] + 0.00560529 1-Phosphatidyl-choline (1-hexadecenoyl,2-hexadecenoyl, 16:1/16:1) [endoplasmic_reticulum] + 0.00185898 1-Phosphatidyl-choline (1-hexadecenoyl,2-hexadecanoyl, 16:1/16:0) [endoplasmic_reticulum] + 0.00292563 1-Phosphatidyl-choline (1-hexadecadienoyl,2-(11Z)-octadecenoyl, 16:1/18:1(11Z)) [endoplasmic_reticulum] + 0.00292563 1-Phosphatidyl-choline (1-hexadecadienoyl,2-(9Z)-octadecenoyl, 16:1/18:1(9Z)) [endoplasmic_reticulum] + 0.00167716 1-Phosphatidyl-choline (1-hexadecenoyl,2-(11Z)-octadecenoyl, 16:1/18:1(11Z)) [endoplasmic_reticulum] + 0.00167716 1-Phosphatidyl-choline (1-hexadecenoyl,2-(9Z)-octadecenoyl, 16:1/18:1(9Z)) [endoplasmic_reticulum] + 0.000248185 1-Phosphatidyl-choline (1-hexadecanoyl,2-(11Z)-octadecenoyl, 16:0/18:1(11Z)) [endoplasmic_reticulum] + 0.000248185 1-Phosphatidyl-choline (1-hexadecanoyl,2-(9Z)-octadecenoyl, 16:0/18:1(9Z)) [endoplasmic_reticulum] + 0.00152222 1-Phosphatidyl-choline (1-linoleic acid,2-linolenic acid, 18:3/18:2) [endoplasmic_reticulum] + 0.000108463 1-Phosphatidyl-choline (1-(11Z)-octadecenoyl,2-(11Z)-octadecenoyl, 18:1(11Z)/18:1(11Z)) [endoplasmic_reticulum] + 0.000108463 1-Phosphatidyl-choline (1-(9Z)-octadecenoyl,2-(11Z)-octadecenoyl, 18:1(9Z)/18:1(11Z)) [endoplasmic_reticulum] + 0.000108463 1-Phosphatidyl-choline (1-(9Z)-octadecenoyl,2-(9Z)-octadecenoyl, 18:1(9Z)/18:1(9Z)) [endoplasmic_reticulum] + 0.000126209 tag140161161 [endoplasmic_reticulum] + 0.000175842 tag140160161 [endoplasmic_reticulum] + 5.58528e-06 tag140160160 [endoplasmic_reticulum] + 0.000176963 tag161161161 [endoplasmic_reticulum] + 0.000106042 tag140161182 [endoplasmic_reticulum] + 0.000591394 tag161160161 [endoplasmic_reticulum] + 0.000607918 tag160161160 [endoplasmic_reticulum] + 0.00303325 tag140160205 [endoplasmic_reticulum] + 3.35634e-05 tag161160182 [endoplasmic_reticulum] + 4.97014e-05 tag16016118111Z [endoplasmic_reticulum] + 4.97014e-05 tag1601611819Z [endoplasmic_reticulum] + 8.71235e-06 tag160160182 [endoplasmic_reticulum] + 5.58287e-05 tag16016018111Z [endoplasmic_reticulum] + 5.58287e-05 tag1601601819Z [endoplasmic_reticulum] + 7.5996e-05 tag160161205 [endoplasmic_reticulum] + 0.0107976 Monogalactosyldiacylglycerol (1-eicosapentanoyl,2-eicosapentanoyl, 20:5/20:5) [H] + 0.00417497 Monogalactosyldiacylglycerol (1-eicosapentanoyl,2-hexadecanoyl, 20:5/16:0) [H] + 0.0168165 Monogalactosyldiacylglycerol (1-eicosapentanoyl,2-tetradecanoyl, 20:5/14:0) [H] + 0.0048469 Monogalactosyldiacylglycerol (1-hexadecenoyl,2-hexadecanoyl, 16:1/16:0) [H] + 0.0039592 Digalactosyldiacylglycerol (1-hexadecenoyl,2-hexadecanoyl, 16:1/16:0) [H] + 0.000102868 Digalactosyldiacylglycerol (1-eicosapentanoyl,2-tetradecanoyl, 20:5/14:0) [H] + 0.00192375 Digalactosyldiacylglycerol (1-eicosapentanoyl,2-hexadecanoyl, 20:5/16:0) [H] + 0.00390237 Digalactosyldiacylglycerol (1-eicosapentanoyl,2-hexadecenoyl, 20:5/16:1) [H] + 0.0020912 Sulfoquinovosyldiacylglycerol (1-hexadecanoyl,2-hexadecanoyl, 16:0/16:0) [H] + 0.020576 Sulfoquinovosyldiacylglycerol (1-hexadecenoyl,2-hexadecenoyl, 16:1/16:1) [H] + 0.00335025 Sulfoquinovosyldiacylglycerol (1-hexadecanoyl,2-tetradecanoyl, 16:0/14:0) [H] + 0.000932422 Sulfoquinovosyldiacylglycerol (1-hexadecanoyl,2-tetradecenoyl, 16:0/14:1) [H] + 0.0281605 pg160205 [H] + 0.00321551 pg160161 [H] => 29.89 ADP [cytoplasm] + 29.89 H+ [cytoplasm] + 29.89 Phosphate [cytoplasm]